AGORA2 Bacteroides fragilis CL05T12C13: Valine, leucine, and isoleucine metabolism
Organism: Bacteroides fragilis CL05T12C13
28 reactions and 20 genes.

1. (2S)-alpha-Leucine 2,3-aminomutase (ALAM)
   L-leucine <-> (3R)-beta-Leucine  (cytosol)
   Genes: HMPREF1080_RS15120

2. dihydroxy-acid dehydratase (2,3-dihydroxy-3-methylbutanoate) (DHAD1), EC 4.2.1.9
   (R)-2,3-Dihydroxy-3-methylbutanoate -> 3-methyl-2-oxobutanoate + H2O  (cytosol)
   Genes: 997881.3.3136.peg

3. 3-methyl-2-oxobutanoate synthase (3MOBS), EC 2.3.3.13, 4.1.3.12
   3-Carboxy-3-hydroxy-4-methylpentanoate + CoA + H+ <-> 3-methyl-2-oxobutanoate + Acetyl-CoA + H2O  (cytosol)
   Genes: 997881.3.2304.peg

4. Valine Transaminase (VALTA), EC 2.6.1.42, 2.6.1.6
   2-Oxoglutarate + L-valine <-> 3-methyl-2-oxobutanoate + L-glutamate  (cytosol)
   Genes: 997881.3.4523_18.peg

5. Isoleucine Transaminase (ILETA), EC 2.6.1.42
   2-Oxoglutarate + L-isoleucine <-> 3-methyl-2-oxopentanoate + L-glutamate  (cytosol)
   Genes: 997881.3.4523_18.peg

6. 2-oxoisovalerate dehydrogenase (acylating; 3-methyl-2-oxopentanoate) (OIVD3), EC 1.2.1.25
   3-methyl-2-oxopentanoate + CoA + NAD+ -> 2-methylbutanoyl-CoA(4-) + CO2 + NADH  (cytosol)

7. Leucine Transaminase (LEUTA), EC 2.6.1.42, 2.6.1.6, 2.6.1.67
   2-Oxoglutarate + L-leucine <-> 4-methyl-2-oxopentanoate + L-glutamate  (cytosol)
   Genes: 997881.3.4523_18.peg

8. 2-oxoisovalerate dehydrogenase (acylating; 4-methyl-2-oxopentaoate) (OIVD1r), EC 1.2.1.25
   4-methyl-2-oxopentanoate + CoA + NAD+ <-> CO2 + Isovaleryl-CoA + NADH  (cytosol)

9. citramalate synthase (CITRAMALS)
   Acetyl-CoA + H2O + Pyruvate -> (R)-2-Methylmalate + CoA + H+  (cytosol)
   Genes: 997881.3.2307.peg

10. (2R,3S)-3-methylmalate:NAD+ oxidoreductase (IPMD2)
   D-erythro-3-Methylmalate + NAD+ -> 2-Oxobutanoate + CO2 + NADH  (cytosol)
   Genes: 997881.3.2308.peg

11. (S)-2-Aceto-2-hydroxybutanoate pyruvate-lyase (carboxylating) (ACHBPL), EC 2.2.1.6
   2-Oxobutanoate + Hydroxy ethyl Thiamin diphosphate <-> (S)-2-Aceto-2-hydroxybutanoate + Thiamine diphosphate  (cytosol)
   Genes: 997881.3.3134_7.peg or 997881.3.3135_6.peg

12. (S)-2-Aceto-2-hydroxybutanoate isomerase (2AHBUTI), EC 1.1.1.86, 5.4.99.3
   (S)-2-Aceto-2-hydroxybutanoate <-> (R)-3-Hydroxy-3-methyl-2-oxopentanoate  (cytosol)
   Genes: (HMPREF1080_RS07060 or WP_005790693.1) or (HMPREF1080_RS07060 or WP_005790693.1)

13. (R)-2,3-Dihydroxy-3-methylpentanoate:NADP+ oxidoreductase (23DHMPO), EC 1.1.1.86
   (R)-2,3-Dihydroxy-3-methylpentanoate + NADP+ <-> (R)-3-Hydroxy-3-methyl-2-oxopentanoate + H+ + NADPH  (cytosol)
   Genes: (HMPREF1080_RS07060 or WP_005790693.1) or (WP_005790693.1 or HMPREF1080_RS07060)

14. ketol-acid reductoisomerase (2-Acetolactate) (KARA2), EC 1.1.1.86
   (S)-2-Aceto-2-hydroxybutanoate + H+ + NADPH <-> (R)-2,3-Dihydroxy-3-methylpentanoate + NADP+  (cytosol)
   Genes: 997881.3.3131.peg

15. Dihydroxy-acid dehydratase (2,3-dihydroxy-3-methylpentanoate) (DHAD2), EC 4.2.1.9
   (R)-2,3-Dihydroxy-3-methylpentanoate -> 3-methyl-2-oxopentanoate + H2O  (cytosol)
   Genes: 997881.3.3136.peg

16. pyruvatethiamin diphosphate acetaldehydetransferase (ACLS_a), EC 2.2.1.6
   H+ + Pyruvate + Thiamine diphosphate -> CO2 + Hydroxy ethyl Thiamin diphosphate  (cytosol)
   Genes: HMPREF1080_RS07040 and (WP_032496973.1 or HMPREF1080_RS07045)

17. 2-Acetolactate pyruvate-lyase (carboxylating) (ACLS_b), EC 2.2.1.6
   (S)-2-Acetolactate + Thiamine diphosphate <-> Hydroxy ethyl Thiamin diphosphate + Pyruvate  (cytosol)
   Genes: 997881.3.3134_7.peg or 997881.3.3135_6.peg

18. 3-isopropylmalate dehydrogenase (EC 1.1.1.85) (IPMDr)
   3-Carboxy-2-hydroxy-4-methylpentanoate + NAD+ <-> 3-Carboxy-4-methyl-2-oxopentanoate + H+ + NADH  (cytosol)
   Genes: 997881.3.2308.peg

19. 2-Oxo-4-methyl-3-carboxypentanoate decarboxylation (OMCDC), EC 1.1.1.85
   3-Carboxy-4-methyl-2-oxopentanoate + H+ -> 4-methyl-2-oxopentanoate + CO2  (cytosol)

20. 3-isopropylmalate dehydratase (IPPMIa), EC 4.2.1.33
   3-Carboxy-2-hydroxy-4-methylpentanoate <-> 2-Isopropylmaleate + H2O  (cytosol)
   Genes: 997881.3.2305_15.peg or 997881.3.2306_16.peg

21. 2-isopropylmalate hydratase (IPPMIb), EC 4.2.1.33
   2-Isopropylmaleate + H2O <-> 3-Carboxy-3-hydroxy-4-methylpentanoate  (cytosol)
   Genes: 997881.3.2305_15.peg or 997881.3.2306_16.peg

22. ketol-acid reductoisomerase (2,3-dihydroxy-3-methylbutanoate) (KARA1), EC 1.1.1.86
   (R)-2,3-Dihydroxy-3-methylbutanoate + NADP+ <-> (S)-2-Acetolactate + H+ + NADPH  (cytosol)
   Genes: 997881.3.3131.peg

23. (S)-2-Acetolactate isomerase (ALACI), EC 5.4.99.3, 1.1.1.86
   (S)-2-Acetolactate <-> 2-Oxo-3-hydroxyisovalerate  (cytosol)
   Genes: 997881.3.3131.peg

24. ketol-acid reductoisomerase (2,3-dihydroxy-3-methylbutanoate) (KARA3), EC 1.1.1.86
   (R)-2,3-Dihydroxy-3-methylbutanoate + NADP+ <-> 2-Oxo-3-hydroxyisovalerate + H+ + NADPH  (cytosol)
   Genes: 997881.3.3131.peg

25. Leucine oxidation by gut bacteria (LEUO)
   2 H2O + 3 L-leucine -> CO2 + 2 Isocaproate + Isovalerate, 3-Methylbutanoate + 3 Ammonium  (cytosol)

26. Methylmalonyl Coenzyme A Decarboxylase (MMCD), EC 4.1.1.9
   H+ + (S)-methylmalonyl-CoA(5-) -> CO2 + Propanoyl-CoA  (cytosol)
   Genes: (HMPREF1080_RS16120 or HMPREF1080_RS09990) or HMPREF1080_RS09975

27. L-Valine carboxy-lyase (VALCL)
   H+ + L-valine <-> CO2 + Isobutylamine  (cytosol)
   Genes: HMPREF1080_RS20350

28. Valine oxidation by gut bacteria (VALO)
   4 H2O + 5 L-valine -> CO2 + H+ + 6 Isobutyrate, 2-Methylpropanoate + 5 Ammonium  (cytosol)

Genes: HMPREF1080_RS07060, WP_005790693.1, 997881.3.2304.peg, 997881.3.3134_7.peg, 997881.3.3135_6.peg, HMPREF1080_RS07040, WP_032496973.1, HMPREF1080_RS07045, 997881.3.3131.peg, HMPREF1080_RS15120, 997881.3.2307.peg, 997881.3.3136.peg, 997881.3.4523_18.peg, 997881.3.2308.peg, 997881.3.2305_15.peg, 997881.3.2306_16.peg, HMPREF1080_RS16120, HMPREF1080_RS09990, HMPREF1080_RS09975, HMPREF1080_RS20350